L_ruminis (behzadk/ParaGEM): Transport
Organism: an organism or community that the file does not name
67 reactions and 55 genes.
The model file names no subsystems; reactions are grouped by the subsystem or pathway that their identifiers have in BiGG, VMH, KEGG or MetaCyc, so a group may be only a fragment of its pathway.

1. 2  hydroxymethyl phenol transport inout via proton symport
   H+ [extracellular space] + 2 Hydroxymethyl phenol [extracellular space] ⇌ H+ [cytosol] + 2 Hydroxymethyl phenol [cytosol]

2. 2 Phosphoglycolate transport inout via proton symport
   H+ [extracellular space] + 2-Phosphoglycolate [extracellular space] ⇌ 2-Phosphoglycolate [cytosol] + H+ [cytosol]

3. L arabinitol transport via passive diffusion
   L Arabinitol [extracellular space] ⇌ L Arabinitol [cytosol]

4. Agmatine/putrescine antiporter (periplasm)
   Putrescine [cytosol] + Agmatine [periplasm] ⇌ Agmatine [cytosol] + Putrescine [periplasm]
   Genes: KRM82527_1

5. L-alanine transport via ABC system
   ATP [cytosol] + H2O [cytosol] + L-Alanine [extracellular space] → ADP [cytosol] + L-Alanine [cytosol] + H+ [cytosol] + Phosphate [cytosol]
   Genes: KRM81677_1 and KRM81678_1 and KRM81679_1 and KRM81680_1 and KRM81681_1

6. Arbutin transport via PEPPyr PTS
   Phosphoenolpyruvate [cytosol] + Arbutin [extracellular space] → Arbutin 6-phosphate [cytosol] + Pyruvate [cytosol]

7. Calcium efflux  via ABC system, EC 3.6.3, 3.6.3.8
   ATP [cytosol] + Calcium [cytosol] + H2O [cytosol] → ADP [cytosol] + H+ [cytosol] + Phosphate [cytosol] + Calcium [extracellular space]
   Genes: KRM82074_1

8. Cadmium transport out via ABC system, EC 3.6.3.46
   ATP [cytosol] + Cadmium [cytosol] + H2O [cytosol] → ADP [cytosol] + H+ [cytosol] + Phosphate [cytosol] + Cadmium [extracellular space]
   Genes: KRM81811_1 or KRM81925_1

9. Oligo-cellulose (6) transport via ABC system
   ATP [cytosol] + H2O [cytosol] + Cellulose (n=6 repeating units) [extracellular space] → ADP [cytosol] + H+ [cytosol] + Phosphate [cytosol] + Cellulose (n=6 repeating units) [cytosol]

10. Cellobiose transport via PEP:Pyr PTS
   Phosphoenolpyruvate [cytosol] + Cellobiose [extracellular space] → Pyruvate [periplasm] + 6pgg c [cytosol]
   Genes: KRM81743_1

11. Citrate transport in via Ni complex
   Citrate [extracellular space] + H+ [extracellular space] + Nickel [extracellular space] → Citrate [cytosol] + H+ [cytosol] + Nickel [cytosol]

12. Citrate transport in via Zn complex
   Citrate [extracellular space] + H+ [extracellular space] + Zinc [extracellular space] → Citrate [cytosol] + H+ [cytosol] + Zinc [cytosol]

13. COAt
   CoA [extracellular space] ⇌ CoA [cytosol]

14. Cytosine transport in via proton symport
   Cytosine [extracellular space] + H+ [extracellular space] → Cytosine [cytosol] + H+ [cytosol]
   Genes: KRM83328_1

15. Copper export via ATPase, EC 3.6.3.4
   ATP [cytosol] + Cu2+ [cytosol] + H2O [cytosol] → ADP [cytosol] + H+ [cytosol] + Phosphate [cytosol] + Cu2+ [extracellular space]
   Genes: KRM82291_1

16. D-alanine transport via proton symport
   D-Alanine [extracellular space] + H+ [extracellular space] ⇌ D-Alanine [cytosol] + H+ [cytosol]
   Genes: KRM81622_1 or KRM82023_1

17. Dodecanoate transport via proton symport
   Dodecanoate (n-C12:0) [periplasm] + H+ [periplasm] → Dodecanoate (n-C12:0) [cytosol] + H+ [cytosol]

18. Dextrin transport in via proton symport
   H+ [extracellular space] + Dextrin [extracellular space] → H+ [cytosol] + Dextrin [cytosol]

19. Dipeptide transport via ABC system  cgly
   ATP [cytosol] + H2O [cytosol] + Cys-Gly [extracellular space] → ADP [cytosol] + Cys-Gly [cytosol] + H+ [cytosol] + Phosphate [cytosol]
   Genes: KRM82855_1 and KRM82856_1 and KRM82857_1 and KRM82858_1

20. D-serine transport via proton symport
   H+ [extracellular space] + D-Serine [extracellular space] ⇌ H+ [cytosol] + D-Serine [cytosol]
   Genes: KRM81622_1 or KRM82023_1

21. Fructose 6 phosphate transport via phosphate antiport
   2 Phosphate [cytosol] + D-Fructose 6-phosphate [extracellular space] → D-Fructose 6-phosphate [cytosol] + 2 Phosphate [extracellular space]

22. Iron (II) transport via ABC system
   ATP [cytosol] + H2O [cytosol] + Fe2+ [extracellular space] → ADP [cytosol] + Fe2+ [cytosol] + H+ [cytosol] + Phosphate [cytosol]
   Genes: KRM82488_1 or (KRM82487_1 and KRM82488_1)

23. Folate transport via proton simport
   H+ [extracellular space] + Folate [extracellular space] ⇌ H+ [cytosol] + Folate [cytosol]

24. D-fructose transport via PEP:Pyr PTS
   Phosphoenolpyruvate [cytosol] + D-Fructose [extracellular space] → D-Fructose 1-phosphate [cytosol] + Pyruvate [cytosol]
   Genes: KRM83398_1

25. Fumarate reversible transport via symport
   Fumarate [extracellular space] + H+ [extracellular space] ⇌ Fumarate [cytosol] + H+ [cytosol]

26. D-galactose transport via ABC system, EC 3.6.3.17
   ATP [cytosol] + H2O [cytosol] + D-Galactose [extracellular space] → ADP [cytosol] + D-Galactose [cytosol] + H+ [cytosol] + Phosphate [cytosol]
   Genes: KRM82631_1

27. L-glutamate transport via ABC system, EC 3.6.3.21
   ATP [cytosol] + H2O [cytosol] + L-Glutamate [extracellular space] → ADP [cytosol] + L-Glutamate [cytosol] + H+ [cytosol] + Phosphate [cytosol]
   Genes: KRM82434_1 and KRM82534_1

28. Glycine betaine transport via proton symport, reversible
   Glycine betaine [extracellular space] + H+ [extracellular space] ⇌ Glycine betaine [cytosol] + H+ [cytosol]

29. Sn-Glycerol 3-phosphate transport via ABC system, EC 3.6.3.20
   ATP [cytosol] + H2O [cytosol] + Glycerol 3-phosphate [extracellular space] → ADP [cytosol] + Glycerol 3-phosphate [cytosol] + H+ [cytosol] + Phosphate [cytosol]
   Genes: KRM82043_1 and KRM82045_1 and KRM82046_1

30. Glycerol transport via uniport (facilitated diffusion)
   Glycerol [extracellular space] → Glycerol [cytosol]
   Genes: KRM83119_1

31. Ydroxyphenylacetate transport in via proton symporter
   H+ [extracellular space] + 4-Hydroxyphenylacetate [extracellular space] ⇌ H+ [cytosol] + 4-Hydroxyphenylacetate [cytosol]

32. Hydroquinone transport inout via proton symport
   H+ [extracellular space] + Hydroquinone [extracellular space] ⇌ H+ [cytosol] + Hydroquinone [cytosol]

33. L-isoleucine transport via ABC system
   ATP [cytosol] + H2O [cytosol] + L-Isoleucine [extracellular space] → ADP [cytosol] + H+ [cytosol] + L-Isoleucine [cytosol] + Phosphate [cytosol]
   Genes: KRM81677_1 and KRM81678_1 and KRM81679_1 and KRM81680_1 and KRM81681_1

34. L isoleucine reversible transport via proton symport
   H+ [extracellular space] + L-Isoleucine [extracellular space] ⇌ H+ [cytosol] + L-Isoleucine [cytosol]
   Genes: KRM82019_1

35. Potassium transport via uniport (facilitated diffusion)
   Potassium [extracellular space] → Potassium [cytosol]
   Genes: KRM83661_1

36. Lactose transport via PEP:Pyr PTS
   Phosphoenolpyruvate [cytosol] + Lactose [extracellular space] → Pyruvate [cytosol] + Lactose-6-phosphate [cytosol]

37. L-leucine transport via ABC system
   ATP [cytosol] + H2O [cytosol] + L-Leucine [extracellular space] → ADP [cytosol] + H+ [cytosol] + L-Leucine [cytosol] + Phosphate [cytosol]
   Genes: KRM81677_1 and KRM81678_1 and KRM81679_1 and KRM81680_1 and KRM81681_1

38. L leucine reversible transport via proton symport
   H+ [extracellular space] + L-Leucine [extracellular space] ⇌ H+ [cytosol] + L-Leucine [cytosol]
   Genes: KRM82019_1

39. Maltose transport via ABC system, EC 3.6.3.19
   ATP [cytosol] + H2O [cytosol] + Maltose [extracellular space] → ADP [cytosol] + H+ [cytosol] + Maltose [cytosol] + Phosphate [cytosol]
   Genes: KRM82912_1 and KRM82914_1 and KRM82915_1

40. MALTHPabc
   ATP [cytosol] + H2O [cytosol] + Maltoheptaose [extracellular space] → ADP [cytosol] + H+ [cytosol] + Maltoheptaose [cytosol] + Phosphate [cytosol]

41. L-methionine transport via ABC system
   ATP [cytosol] + H2O [cytosol] + L-Methionine [extracellular space] → ADP [cytosol] + H+ [cytosol] + L-Methionine [cytosol] + Phosphate [cytosol]
   Genes: (KRM82050_1 and KRM82052_1 and KRM83190_1) or (KRM82157_1 and KRM82158_1 and KRM82159_1)

42. L methionine S oxide transport via ABC system
   ATP [cytosol] + H2O [cytosol] + L Methionine S oxide [extracellular space] → ADP [cytosol] + H+ [cytosol] + Phosphate [cytosol] + L Methionine S oxide [cytosol]
   Genes: KRM82157_1 and KRM82158_1 and KRM82159_1

43. L methionine R oxide transport via ABC system
   ATP [cytosol] + H2O [cytosol] + L methionine R oxide [extracellular space] → ADP [cytosol] + H+ [cytosol] + Phosphate [cytosol] + L methionine R oxide [cytosol]
   Genes: KRM82157_1 and KRM82158_1 and KRM82159_1

44. Magnesium transport in/out via permease (no H+)
   Magnesium [extracellular space] → Magnesium [cytosol]
   Genes: KRM82504_1 or KRM82505_1

45. Manganese transport in via proton symport
   H+ [extracellular space] + Mn2+ [extracellular space] → H+ [cytosol] + Mn2+ [cytosol]
   Genes: KRM83677_1

46. O-antigen unit (O5) translocase
   H+ [periplasm] + Undecaprenyl diphosphate galactose-rhamnose-mannose-abequose-acetyl [cytosol] → H+ [cytosol] + Undecaprenyl diphosphate galactose-rhamnose-mannose-abequose-acetyl [periplasm]

47. O-antigen unit (O5) translocase
   Undecaprenyl diphosphate galactose-rhamnose-mannose-abequose-acetyl [periplasm] → Undecaprenyl diphosphate galactose-rhamnose-mannose-abequose-acetyl [extracellular space]

48. Octadecanoate transport via proton symport
   H+ [periplasm] + Octadecanoate (n-C18:0) [periplasm] → H+ [cytosol] + Octadecanoate (n-C18:0) [cytosol]

49. Octadecenoate transport via proton symport
   H+ [periplasm] + Octadecenoate (n-C18:1) [periplasm] → H+ [cytosol] + Octadecenoate (n-C18:1) [cytosol]

50. Ornithine transport in via proton symport
   H+ [extracellular space] + L Ornithine [extracellular space] → H+ [cytosol] + L Ornithine [cytosol]
   Genes: KRM82439_1

51. Phosphate transport via ABC system, EC 3.6.3.27
   ATP [cytosol] + H2O [cytosol] + Phosphate [extracellular space] → ADP [cytosol] + H+ [cytosol] + 2 Phosphate [cytosol]
   Genes: KRM82759_1

52. Raffinose transport in via proton symport
   H+ [extracellular space] + Raffinose [extracellular space] → H+ [cytosol] + Raffinose [cytosol]

53. Riboflavin transport in via proton symport
   H+ [extracellular space] + Riboflavin [extracellular space] → H+ [cytosol] + Riboflavin [cytosol]
   Genes: KRM83678_1

54. L serine reversible transport via proton symport
   H+ [extracellular space] + L-Serine [extracellular space] ⇌ H+ [cytosol] + L-Serine [cytosol]
   Genes: KRM81622_1

55. SKMt2
   H+ [extracellular space] + Shikimate [extracellular space] ⇌ H+ [cytosol] + Shikimate [cytosol]
   Genes: KRM81749_1

56. Spermidine transport via ABC system, EC 3.6.3.31
   ATP [cytosol] + H2O [cytosol] + Spermidine [extracellular space] → ADP [cytosol] + H+ [cytosol] + Phosphate [cytosol] + Spermidine [cytosol]
   Genes: KRM82633_1 and KRM82634_1 and KRM82635_1 and KRM82636_1

57. Sulfur diffusion
   Sulfur [extracellular space] ⇌ Sulfur [cytosol]
   Genes: none (spontaneous)

58. Sucrose transport via PEP:Pyr PTS
   Phosphoenolpyruvate [cytosol] + Sucrose [extracellular space] → Pyruvate [cytosol] + Sucrose 6-phosphate [cytosol]
   Genes: KRM82908_1

59. L tryptophan reversible transport via proton symport
   H+ [extracellular space] + L-Tryptophan [extracellular space] ⇌ H+ [cytosol] + L-Tryptophan [cytosol]

60. Tetradecanoate transport via proton symport
   H+ [periplasm] + Tetradecanoate (n-C14:0) [periplasm] → H+ [cytosol] + Tetradecanoate (n-C14:0) [cytosol]

61. Urate permease
   H+ [extracellular space] + Urate [extracellular space] ⇌ H+ [cytosol] + Urate [cytosol]
   Genes: KRM81883_1

62. L-valine transport via ABC system
   ATP [cytosol] + H2O [cytosol] + L-Valine [extracellular space] → ADP [cytosol] + H+ [cytosol] + Phosphate [cytosol] + L-Valine [cytosol]
   Genes: KRM81677_1 and KRM81678_1 and KRM81679_1 and KRM81680_1 and KRM81681_1

63. L valine reversible transport via proton symport
   H+ [extracellular space] + L-Valine [extracellular space] ⇌ H+ [cytosol] + L-Valine [cytosol]
   Genes: KRM82019_1

64. Xanthine transport in via proton symport
   H+ [extracellular space] + Xanthine [extracellular space] → H+ [cytosol] + Xanthine [cytosol]
   Genes: KRM81883_1

65. D-glucose transport via ABC system, EC 3.6.3.17
   ATP [cytosol] + H2O [cytosol] + D-Glucose [extracellular space] → ADP [cytosol] + D-Glucose [cytosol] + H+ [cytosol] + Phosphate [cytosol]

66. Cobalt transport via ABC system
   ATP [cytosol] + H2O [cytosol] + Co2+ [extracellular space] → ADP [cytosol] + Co2+ [cytosol] + H+ [cytosol] + Phosphate [cytosol]
   Genes: KRM82967_1 and KRM82968_1 and KRM82969_1

67. Cobalt (Co+2) transport via diffusion (extracellular to cytoplasm)
   Co2+ [cytosol] ⇌ Co2+ [extracellular space]
   Genes: KRM82505_1

Genes: KRM82527_1, KRM81677_1, KRM81678_1, KRM81679_1, KRM81680_1, KRM81681_1, KRM82074_1, KRM81811_1, KRM81925_1, KRM81743_1, KRM82967_1, KRM82968_1, KRM82969_1, KRM82505_1, KRM83328_1, KRM82291_1, KRM81622_1, KRM82023_1, KRM82855_1, KRM82856_1, KRM82857_1, KRM82858_1, KRM82488_1, KRM82487_1, KRM83398_1, KRM82631_1, KRM82434_1, KRM82534_1, KRM82043_1, KRM82045_1, KRM82046_1, KRM83119_1, KRM82019_1, KRM83661_1, KRM82912_1, KRM82914_1, KRM82915_1, KRM82050_1, KRM82052_1, KRM83190_1, KRM82157_1, KRM82158_1, KRM82159_1, KRM82504_1, KRM83677_1, KRM82439_1, KRM82759_1, KRM83678_1, KRM81749_1, KRM82633_1, KRM82634_1, KRM82635_1, KRM82636_1, KRM82908_1, KRM81883_1